KBase model GCF_001444445.1: Riboflavin metabolism
Organism: Hoylesella enoeca
9 reactions and 4 genes.
The model file names no subsystems; reactions are grouped by the subsystem or pathway that their identifiers have in BiGG, VMH, KEGG or MetaCyc, so a group may be only a fragment of its pathway.

1. D-ribulose 5-phosphate formate-lyase (L-3,4-dihydroxybutan-2-one 4-phosphate-forming) (rxn05040_c0), EC 4.1.99.12
   D-Ribulose5-phosphate → Formate + H+ + 3-4-dihydroxy-2-butanone4-phosphate  (cytosol)
   Genes: AS203_RS01325

2. 5-amino-6-(D-ribitylamino)uracil butanedionetransferase (rxn03080_c0), EC 2.5.1.78
   4--1-D-Ribitylamino-5-aminouracil + 3-4-dihydroxy-2-butanone4-phosphate ⇌ 2 H2O + Phosphate + H+ + 6-7-Dimethyl-8--1-D-ribityllumazine  (cytosol)
   Genes: AS203_RS07955

3. 6,7-Dimethyl-8-(1-D-ribityl)lumazine:6,7-dimethyl-8-(1-D-ribityl)lumazine 2,3-butanediyltransferase (rxn00048_c0), EC 2.5.1.9
   H+ + 2 6-7-Dimethyl-8--1-D-ribityllumazine → Riboflavin + 4--1-D-Ribitylamino-5-aminouracil  (cytosol)
   Genes: AS203_RS07795

4. ATP:riboflavin 5'-phosphotransferase (rxn00392_c0), EC 2.7.1.26
   ATP + Riboflavin ⇌ ADP + FMN + H+  (cytosol)
   Genes: AS203_RS12110

5. ATP:FMN adenylyltransferase (rxn00122_c0), EC 2.7.7.2
   ATP + FMN → PPi + FAD  (cytosol)
   Genes: AS203_RS12110

6. GTP 7,8-8,9-dihydrolase (diphosphate-forming) (rxn00300_c0), EC 3.5.4.25
   3 H2O + GTP → PPi + Formate + 3 H+ + 2,5-Diamino-6-(5'-phosphoribosylamino)-4-pyrimidineone  (cytosol)
   Genes: AS203_RS01325

7. 2,5-Diamino-6-hydroxy-4-(5-phosphoribosylamino)-pyrimidine 2-aminohydrolase (rxn02475_c0), EC 3.5.4.26
   H2O + H+ + 2,5-Diamino-6-(5'-phosphoribosylamino)-4-pyrimidineone → NH3 + 5-Amino-6--5-phosphoribosylaminouracil  (cytosol)

8. 5-amino-6-(5-phosphoribitylamino)uracil:NADP+ 1'-oxidoreductase (rxn02474_c0), EC 1.1.1.193
   NADPH + H+ + 5-Amino-6--5-phosphoribosylaminouracil → NADP + 5-Amino-6--5-phosphoribitylaminouracil  (cytosol)

9. pyrimidine phosphatase (rxn05039_c0), EC 3.1.3.-, 3.1.3.104
   H2O + 5-Amino-6--5-phosphoribitylaminouracil → Phosphate + 4--1-D-Ribitylamino-5-aminouracil  (cytosol)